Nucleotide sugar metabolism in Enterococcus faecalis 599
Subsystem of AGORA2 Enterococcus faecalis 599, a genome-scale metabolic model of Enterococcus faecalis 599, version 2.01. It holds 5 reactions and 12 genes.

- CDP-3,6-dideoxy-D-glucose <=> CDP-3,6-dideoxy-D-mannose in the cytosol. CDP-3,6-dideoxy-D-glucose 2-epimerase, encoded by HMPREF1327_RS04985 or WP_002385282.1.
- dTTP + D-Glucose 1-phosphate + H+ => dTDP-glucose(2-) + Diphosphate in the cytosol. Glucose-1-Phosphate Thymidylyltransferase (EC 2.7.7.24), encoded by WP_002364387.1 or HMPREF1327_RS05490.
- dTDP-glucose(2-) => dTDP-4-dehydro-6-deoxy-alpha-D-glucose(2-) + H2O in the cytosol. DTDPglucose 4, 6-Dehydratase (EC 4.2.1.46), encoded by WP_002378515.1 or HMPREF1327_RS18035 or WP_002415775.1 or HMPREF1327_RS05480.
- ADP + H+ + alpha-D-Ribose 5-phosphate <=> ADPribose + phosphate in the cytosol. ADP:D-ribose-5-phosphate adenylyltransferase, encoded by WP_002360556.1 or HMPREF1327_RS06345.
- ATP + alpha-D-Ribose 5-phosphate <=> ADP + H+ + D-Ribose 1,5-bisphosphate in the cytosol. ATP:D-ribose-5-phosphate 1-phosphotransferase, encoded by HMPREF1327_RS09970 or WP_002356618.1.

Genes: HMPREF1327_RS04985, WP_002385282.1, WP_002364387.1, HMPREF1327_RS05490, WP_002360556.1, HMPREF1327_RS06345, HMPREF1327_RS09970, WP_002356618.1, WP_002378515.1, HMPREF1327_RS18035, WP_002415775.1, HMPREF1327_RS05480